AGORA2 Escherichia coli KTE73: Vitamin B12 metabolism
Organism: Escherichia coli KTE73
22 reactions and 16 genes.

1. adenosylcobinamide amidohydrolase, EC 3.5.1.90
   adenosyl-cobyric acid + 1-Aminopropan-2-ol <-> Adenosyl cobinamide + H2O  (cytosol)
   Genes: WP_001300506.1

2. Adenosyl cobinamide kinase, EC 2.7.1.156
   Adenosyl cobinamide + ATP -> Adenosyl cobinamide phosphate + ADP + H+  (cytosol)
   Genes: A1UI_RS04625 or (A1UI_RS14960 or WP_000951777.1)

3. Adenosyl cobinamide phosphate guanyltransferase, EC 2.7.1.156
   Adenosyl cobinamide phosphate + GTP + H+ -> Adenosine-GDP-cobinamide + Diphosphate  (cytosol)
   Genes: 1182680.3.2219_35.peg

4. Adenosylcobalamin 5-phosphate synthase, EC 3.1.3.73
   Adenosine-GDP-cobinamide + N1-(alpha-D-ribosyl)-5,6-dimethylbenzimidazole -> Adenosylcobalamin + GMP + H+  (cytosol)
   Genes: 1182680.3.2218_37.peg

5. cob(I)alamin adenosyltransferase, EC 2.5.1.17
   ATP + Cob(I)alamin + H+ <-> Adenosylcobalamin + triphosphate(5-)  (cytosol)

6. Cobinamide adenyltransferase, EC 2.5.1.17
   ATP + Cobinamide + H+ <-> Adenosyl cobinamide + triphosphate(5-)  (cytosol)
   Genes: A1UI_RS08285

7. Adenosyl cobinamide kinase (GTP), EC 2.7.1.156
   Adenosyl cobinamide + GTP -> Adenosyl cobinamide phosphate + GDP + H+  (cytosol)
   Genes: A1UI_RS04625 or (WP_000951777.1 or A1UI_RS14960)

8. adenosylcobinamide-phosphate synthase, EC 6.3.1.10
   adenosyl-cobyric acid + 1-Aminopropan-2-ol + ATP -> Adenosyl cobinamide + ADP + H+ + phosphate  (cytosol)
   Genes: 1182680.3.1239.peg

9. adenosylcobinamide-phosphate synthase, EC 6.3.1.10
   adenosyl-cobyric acid + D-1-Aminopropan-2-ol O-phosphate + ATP -> Adenosyl cobinamide phosphate + ADP + H+ + phosphate  (cytosol)
   Genes: 1182680.3.1239.peg

10. cobaltochelatase, EC 6.6.1.2
   ATP + Co2+ + H2O + Hydrogenobyrinate a,c diamide -> ADP + Cob(II)yrinate a,c diamide + 3 H+ + phosphate  (cytosol)
   Genes: 1182680.3.168_44.peg

11. cob(II)yrinic acid a,c-diamide reductase, EC 1.16.8.1
   2 Cob(II)yrinate a,c diamide + NADH -> 2 Cob(I)yrinate a,c diamide + H+ + NAD+  (cytosol)

12. cob(I)yrinic acid a,c-diamide adenosyltransferase, EC 2.5.1.17
   ATP + Cob(I)yrinate a,c diamide + H+ -> Adenosyl cobyrinate diamide + triphosphate(5-)  (cytosol)
   Genes: 1182680.3.1399_29.peg or 1182680.3.18_30.peg

13. precorrin-4 C11-methyltransferase, EC 2.1.1.133
   S-Adenosyl-L-methionine + cobalt-precorrin 4 -> S-Adenosyl-L-homocysteine + cobalt-precorrin 5 + H+  (cytosol)

14. S adenosyl L methionine precorrin 1 C methyltransferase
   S-Adenosyl-L-methionine + Precorrin 1 <-> S-Adenosyl-L-homocysteine + dihydrosirohydrochlorin  (cytosol)
   Genes: A1UI_RS20605

15. S adenosyl L methionine uroporphyrinogen III C methyltransferase
   S-Adenosyl-L-methionine + Uroporphyrinogen III <-> S-Adenosyl-L-homocysteine + H+ + Precorrin 1  (cytosol)
   Genes: A1UI_RS20605

16. sirohydrochlorin dehydrogenase (NAD), EC 1.3.1.76, 2.1.1.107
   dihydrosirohydrochlorin + NAD+ -> H+ + NADH + sirohydrochlorin  (cytosol)
   Genes: 1182680.3.3684_1.peg or 1182680.3.3684_1.peg

17. sirohydrochlorin ferrochelatase, EC 2.1.1.107, 1.3.1.76, 4.99.1.4
   Fe2+ + sirohydrochlorin -> 3 H+ + Siroheme  (cytosol)
   Genes: A1UI_RS20605

18. precorrin-5 C1-methyltransferase, EC 2.1.1.-
   S-Adenosyl-L-methionine + cobalt-precorrin 5 + H2O -> Acetaldehyde + S-Adenosyl-L-homocysteine + cobalt-precorrin 6 + H+  (cytosol)

19. Oxygen Independent coproporphyrinogen-III oxidase, EC 1.3.99.22
   2 S-Adenosyl-L-methionine + Coproporphyrinogen III -> 2 CO2 + 2 5-Deoxyadenosine + 2 L-methionine + Protoporphyrinogen IX  (cytosol)
   Genes: A1UI_RS18010

20. protoporphyrinogen oxidase (anaerobic), EC 1.3.3.4
   3 Fumarate + Protoporphyrinogen IX -> Protoporphyrin + 3 Succinate  (cytosol)
   Genes: A1UI_RS18090

21. L threonine kinase, EC 2.7.1.177
   ATP + L-threonine -> ADP + H+ + L-Threonine O-3-phosphate  (cytosol)

22. alpha-ribazole 5-phosphate phosphatase, EC 3.1.3.-
   N1-(5-Phospho-alpha-D-ribosyl)-5,6-dimethylbenzimidazole + H2O -> phosphate + N1-(alpha-D-ribosyl)-5,6-dimethylbenzimidazole  (cytosol)
   Genes: A1UI_RS11720